AGORA2 Cutibacterium acnes HL060PA1: Exchange/demand reaction
Organism: Cutibacterium acnes HL060PA1
460 reactions and 110 genes.

1. Demand for ATP, Cytosolic (DM_atp_c_)
   ATP + Water -> ADP + proton + hydrogenphosphate  (cytosol)

2. DNA replication (dreplication)
   -> DNA replication  (cytosol)
   Genes: (HMPREF9582_RS06795 or WP_002521095.1) and HMPREF9582_RS00985 and HMPREF9582_RS10115 and unknown genes and HMPREF9582_RS01720 and HMPREF9582_RS07935 and HMPREF9582_RS07900 and HMPREF9582_RS04245 and HMPREF9582_RS01735 and unknown genes and HMPREF9582_RS06950 and (WP_002532455.1 or HMPREF9582_RS10410 or WP_002521430.1 or HMPREF9582_RS10175) and (HMPREF9582_RS07930 or HMPREF9582_RS12000) and unknown gene and HMPREF9582_RS01200 and (WP_002513764.1 or HMPREF9582_RS02140) and unknown genes and HMPREF9582_RS06780 and (WP_002520906.1 or HMPREF9582_RS07895)

3. Protein biosynthesis (pbiosynthesis)
   -> Protein biosynthesis  (cytosol)
   Genes: (HMPREF9582_RS00720 or HMPREF9582_RS08475) and HMPREF9582_RS04710 and HMPREF9582_RS04670 and unknown gene and HMPREF9582_RS04720 and HMPREF9582_RS09585 and HMPREF9582_RS09290 and HMPREF9582_RS04700 and (HMPREF9582_RS08465 or HMPREF9582_RS04675) and HMPREF9582_RS10025 and HMPREF9582_RS09295 and HMPREF9582_RS01320 and HMPREF9582_RS04695 and HMPREF9582_RS06130 and HMPREF9582_RS04725 and HMPREF9582_RS10420 and (HMPREF9582_RS08625 or HMPREF9582_RS04580) and HMPREF9582_RS10455 and HMPREF9582_RS04570 and HMPREF9582_RS04460 and HMPREF9582_RS04840 and HMPREF9582_RS04565 and HMPREF9582_RS04705 and HMPREF9582_RS04715 and HMPREF9582_RS02580 and HMPREF9582_RS04685 and HMPREF9582_RS04555 and unknown gene and HMPREF9582_RS07940 and HMPREF9582_RS04745 and HMPREF9582_RS01325 and HMPREF9582_RS04810 and HMPREF9582_RS09405 and (HMPREF9582_RS0111385 or WP_032508060.1) and unknown gene and HMPREF9582_RS01085 and HMPREF9582_RS04680 and unknown gene and HMPREF9582_RS09555 and HMPREF9582_RS04110 and HMPREF9582_RS04650 and HMPREF9582_RS01070 and HMPREF9582_RS04835 and HMPREF9582_RS02410 and HMPREF9582_RS01555 and HMPREF9582_RS10415 and HMPREF9582_RS04765 and HMPREF9582_RS04845 and HMPREF9582_RS10405 and HMPREF9582_RS01330 and unknown gene and HMPREF9582_RS04645 and unknown gene and HMPREF9582_RS09285 and HMPREF9582_RS09820 and HMPREF9582_RS04660 and HMPREF9582_RS00405 and HMPREF9582_RS04690 and HMPREF9582_RS04735 and HMPREF9582_RS01115 and HMPREF9582_RS09300 and HMPREF9582_RS04575 and HMPREF9582_RS0110760 and HMPREF9582_RS07065 and (HMPREF9582_RS08460 or HMPREF9582_RS0110745) and HMPREF9582_RS02435 and HMPREF9582_RS04455 and HMPREF9582_RS04805 and HMPREF9582_RS04665 and (HMPREF9582_RS08470 or HMPREF9582_RS04890) and HMPREF9582_RS04655 and HMPREF9582_RS04730 and HMPREF9582_RS09440 and HMPREF9582_RS02585 and HMPREF9582_RS04740 and (HMPREF9582_RS06710 or WP_002532635.1) and HMPREF9582_RS08620

4. RNA transcription (rtranscription)
   -> RNA transcription  (cytosol)
   Genes: HMPREF9582_RS09425 and unknown gene and HMPREF9582_RS04825 and HMPREF9582_RS04830 and HMPREF9582_RS08195 and unknown gene and HMPREF9582_RS09675 and unknown gene and HMPREF9582_RS11995 and HMPREF9582_RS04560 and HMPREF9582_RS01775 and (WP_002521318.1 or HMPREF9582_RS09490) and unknown gene

Boundary reactions, cytosol, leaves the system: 4-Hydroxy-benzyl alcohol; 5-deoxyribose; 5-Methylthio-D-ribose; Hydroquinone; Biotin; L-homocysteine; teichuronic acid (GlcA + GalNac, 45 repeating unit).

Boundary reactions, cytosol, both ways: 4,5-dihydroxy-2,3-pentanedione; Produced biomass; Peptidoglycan polymer (n-1 subunits).

Boundary reactions, extracellular space, both ways: 1-hydroxy S-ibuprofen; 1-hydroxy S-ibuprofen-glucuronide; 1-OH-midazolam-glucuronide; 1-OH-midazolam; 2-hydroxy-atorvastatin-acid / ortho-hydroxy-atorvastatin acid; 2-hydroxy-atorvastatin-acyl-glucuronide; 2-hydroxy-atorvastatin-lactone / ortho-hydroxy-atorvastatin lactone; 2-hydroxy-atorvastatin-lactone-glucuronide; 2-hydroxy-S-ibuprofen; 2-hydroxy S-ibuprofen-glucuronide; 2-Hydroxyphenylacetate; 2-Hydroxycarbamazepine; 2-Hydroxy Carbamazepine Glucuronide; 2-Hydroxymetronidazole; 2-Hydroxymetronidazole Glucuronide; 3-hydroxy S-ibuprofen; 3-hydroxy S-ibuprofen-glucuronide; 3-methoxy-acetaminophen; 3-Hydroxycarbamazepine; 3-Hydroxy Carbamazepine Glucuronide; 3-Hydroxydesloratadine; 3-Hydroxydesloratadine Glucuronide; 3-Hydroxy N-Desethylamiodarone (3-Hydroxy_MDEA) (M8); 3-Hydroxy N-Desethylamiodarone Glucuronide (3-Hydroxy_MDEA_Glc) (M15); 3-Hydroxymorphinan; 3-Hydroxymorphinan O-Glucuronide; 4-Dehydroxytempol; 4-Dehydroxytempol 1-O-Glucuronide; 4-OH-midazolam-glucuronide; 4-Hydroxydiclofenac; 4-Hydroxydiclofenac Glucuronide; 4-Hydroxybenzyl Ketoprofen; 4-Hydroxybenzyl Ketoprofen Glucuronide; 4-Hydroxy Levamisole (M1); 4-Hydroxy Levamisole Glucuronide; 4-Hydroxymethamphetamine; 4-Hydroxymethamphetamine Glucuronide; 4-Hydroxypropanolol; 4-Hydroxypropranolol Glucuronide; 4-Hydroxytriazolam; 4-Hydroxy Triazolam Glucuronide; 4-Hydroxyvoriconazole; 4-Hydroxyvoriconazole Glucuronide; 4-OH-midazolam; 5-Hydroxy-Sulfapyridine; 5-Hydroxy-Sulfapyridine-O-Glucuronide; 5-hydroxy-fluvastatin; 5-hydroxy-fluvastatin-glucuronide; 6-beta-OH-gliclazide; 6-beta-OH-gliclazide-glucuronide; 6-hydroxy-fluvastatin; 6-hydroxy-fluvastatin-glucuronide; 7-beta-OH-gliclazide; 7-beta-OH-gliclazide-glucuronide; 7-hydroxy-Efavirenz; 7-hydroxy-Efavirenz Glucuronide; 8,14-Dihydroxyefavirenz; 8,14-Dihydroxyefavirenz Glucuronide; 8-hydroxy-Efavirenz; 8-hydroxy-Efavirenz Glucuronide; N-Hydroxylated Phenacetin; N-Hydroxylated Phenacetin Glucuronide; R-6-Hydroxywarfarin; R-6-Hydroxywarfarin Glucuronate; R-7-Hydroxywarfarin; R-7-Hydroxy Warfarin Glucuronate; R-8-Hydroxywarfarin; R-8-Hydroxywarfarin Glucuronate; S-4-Hydroxywarfarin; S-4-Hydroxywarfarin Glucuronate; S-6-Hydroxywarfarin; S-6-Hydroxywarfarin Glucuronate; Acetate; Acetyl 4-Aminobenzoylglycine; Acetyl 4-Aminobenzoylglycine Glucuronide; N-acetyl-D-glucosamine; acetaminophen/ paracetamol; Acetaminophen Glucuronide; Acetaminophen glucuronide; (R)-Acetoin; Adenine; Adenosylcobalamin; D-alanine; L-alanine; L-alanyl-L-aspartate; L-alanyl-L-glutamine; L-alanyl-L-glutamate; L-alanylglycine; L-alanyl-L-histidine; L-alanyl-L-leucine; L-alanyl-L-threonine; Allantoin; 4-Hydroxyalprazolam; 4-Hydroxyalprazolam Glucuronide; Alpha-Hydroxyalprazolam; Alpha-Hydroxyalprazolam Glucuronide; Desmethylalfentanil (AM14); Desmethylalfentanil Glucuronide (AM14 Glucuronide); AM1c (cyclosporine); AM1c-glucuronide (cyclosporine); N-(4-Hydroxyphenyl)Propanamide (AM5); N-(4-Hydroxyphenyl)Propanamide Glucuronide (AM5 Glucuronide); Desmethylnoralfentanil (AM6); Desmethylnoralfentanil Glucuronide (AM6 Glucuronide); Amiodarone; Carboxylamiodarone (M12); Carboxylamiodarone Glucuronide (M19); Amiodarone Glucuronide (M16); 4-Aminobenzoylglycine; 4-Aminobenzoylglycine Glucuronide; Oxidation Product Of M3 M6; Amantadine M6 Glucuronide; D-Arabinose; L-arabinose; Arabinotriose; Arbutin; L-arginine; atorvastatin-acid; atorvastatin-acyl-glucuronide / G2; atorvastatin-ether-glucuronide -G1; atorvastatin-lactone; atorvastatin-lactone-ether-glucuronide / G3; (Bis-(P-Hydroxyphenyl)-Pyridyl-2-Methane; Bis-(P-Hydroxy-Phenyl)-Pyridyl-2-Methane Glucuronide; BILR 355; BILR M10; BILR M12; BILR M14; BILR M15; BILR M16; BILR M7; Bosentan; Bosentan Glucuronide; Biotin; benzoate; Benzoic Acid Glucuronide; calcium(2+); S-carboxy ibuprofen; S-carboxy ibuprofen glucuronide; Cob(I)alamin; Cob(II)alamin; Carbamazepine; Carbamazepine Glucuronide; Cadmium; CD6168; CD6168 Glucuronide; cellobiose; L-cysteinylglycine; Chloramphenicol; Chloramphenicol 3-Glucuronide.

Boundary reactions, extracellular space, both ways: Citrate; Chloride; Celecoxib; Carboxycelecoxib; Carboxycelecoxib Glucuronide; Celecoxib Glucuronide; Clopidogrel Carboxylic Acid; Clopidogrel Acyl-Beta-D-Glucuronide; Carbon dioxide; Co2+; cerivastatin-M1; cerivastatin-M23; cytosine; Cu2+; cerivastatin-M1-glucuronide; cerivastatin-M23-glucuronide; L-cysteine; Deaminated Amiodarone (M5); Deaminated Amiodarone Glucuronide (M14); Diclofenac; Diclofenac Acyl Glucuronide; Di-N-Desethylamiodarone (DDEA); Di-N-Desethylamiodarone Glucuronide Conjugate (DDEA_Glc); Desmethylastemizole; Desmethylastemozole Glucuronide; Gemcitabine; 2,2-Difluorodeoxyuridine; Digoxin; Digoxin 16-Glucuronide; Deleobuvir; Deleobuvir Glucuronide; 5-O-Desmethyl Donepezil; 6-O-Desmethyldonepezil; Donepezil Metabolite M11; Donepezil Metabolite M12; Donepezil Metabolite M13; Donepezil Metabolite M14; Donepezil Metabolite M9; Etravarine Dihydroxylated (M4, M5, M6); Etravarine Dihydroxylated Glucuronide; Dihydroxyvoriconazole; Dihydroxyvoriconazole Glucuronide; 2-deoxy-D-ribose; Dextrorphan; Dextrorphan O-Glucuronide; Efavirenz; Efavirenz Glucuronide; Eltrombopag; Eltrombopag Glucuronide (M2); Eltrombopag M3 (Glucuronide Conjugate); Eltrombopag M4 (Glucuronide Conjugate); Estradiol c; 17beta-estradiol 3-glucosiduronic acid; Estriol c; 16-Glucuronide-estriol; Estrone cytosol; estrone 3-glucosiduronic acid; Ezetimibe; Ezetimibe Glucuronide; Fe2+; Fe3+; Formate; D-Fructose; fluvastatin; fluvstatin-glucuronide; des-isopropyl-dihydro-fluvastatin-tetranor; des-isopropyl-dihydro-fluvastatin-tetranor-glucuronide; D-Galactose; galactitol; D-Glucosamine; glycolaldehyde; glucuronide-conjugate of 3-methoxy-acetaminophen; D-glucose; D-glucuronate; Galantamine; Galantamine Glucuronide; Glycine; Glycyl-L-asparagine; Glycyl-L-aspartate; glycine betaine; Glycerol; Glycerol 3-phosphate; Gly-Cys; Glycyl-L-glutamine; Glycyl-L-glutamate; Glycylleucine; Glycyl-L-methionine; Glycylphenylalanine; Glycylproline; Glycyl-L-tyrosine; Gemfibrozil; Gemfibrozil 1-O-Beta-Glucuronide; Gemfibrozil M1 (4-Ring Hydroxylated Metabolite); Gemfibrozil M2 (Benzyl Alcohol Metabolite); Gemfibrozil M3 (Benzoic Acid Metabolite); M3 Glucuronide; M2 Glucuronide; M1 Glucuronide; glucuronide-thiomethyl-acetaminophen conjugate; proton; Water; Hg2+; Hesperetin; Hesperetin 3,7-Diglucuronide; Hesperetin 3-O-Glucuronide (Aglycone Of Hesperidin); Hesperetin 3-O-Sulfate; Hesperetin 3-O-Glucuronide 7-Sulfate; Hesperetin 7-O-Glucuronide (Aglycone Of Hesperidin); Hesperetin 7-O-Sulfate; Hesperetin 7-O-Glucuronide 3-Sulfate; Hypoxanthine; ibuprofen-S; ibuprofen acyl glucuronide; L-isoleucine; Indomethacin; Indomethacin Glucuronide; Indole; myo-inositol; Indinavir; Indanyl Glucuronide M1; Isosorbide 5-Mononitrate; Isosorbide 5-Mononitrate 2-Beta-D-Glucuronide; potassium; Ketoprofen (2-(3-Benzoylphenyl)Propionic Acid); Ketoprofen Glucuronide; L-lactate; Lactulose; L-leucine; Losartan-E3174/ losartan-M6; Losartan; Losartan-N1-glucuronide; Losartan-M4 (glucuronide derivative); Losartan-N2-glucuronide / Losartan-M7; L-lysine; Maltose; Maltohexaose; maltotriose; D-Mannose; Midazolam; Midazolam Glucuronide; Midazolam-Glucuronide; D-Methionine; L-methionine; L-methionyl-L-alanine; L-methionine-R-sulfoxide; L-Methionine Sulfoxide; magnesium; Misonidazole; Misonidazole Glucuronide; Mn2+.

Boundary reactions, extracellular space, both ways: D-Mannitol; Morphine; Morphine 3-Glucuronide; Morphine 6-Glucuronide; Metronidazole; Metronidazole Beta-D-Glucuronide; Nitrous oxide; Sodium; Nicotinate; Nicotinamide; Ammonium; NMN; Nitric oxide; Nitrite; Nitrate; Nisoldipine (M5); Nisoldipine (M5) Glucuronide; Norverapamil; Norverapamil Glucuronide; O2; O-Desmethylepigalantamine; O-Desmethylepigalantamine Glucuronide; O-Desmethylgalantamine; O-Desmethylgalantamine Glucuronide; Etravarine Monohydroxylated (M1, M2, M3); Etravarine Monohydroxylated Glucuronide (M7); P-Hydroxyphenobarbital; Phenobarbital O-Glucuronide; Ornithine; oxalate(2-); Lead; L-phenylalanine; Protoheme; p-hydroxyphenylpropionic acid; 3-(3-Hydroxyphenyl)Propionate Glucuronide; Phenacetin Glucuronide; hydrogenphosphate; (R)-Pantothenate; Propionate; Diphosphate; L-proline; Probenecid; Probenecid Acyl Beta-D-Glucuronide; Prontosil; Prontosil Glucuronide; Propranolol; Propranolol Glucuronide; Paroxetine Mi; Paroxetine Mii; Paroxetine Mii Glucuronide; Paroxetine Mi Glucuronide; pitavastatin; pitavastatin-glucuronide; pravastatin; pravastatin glucuronide; Pyridoxine; R406; Lactam N-Glucuronide Of R406; R529; Glucuronide R529; Regorafenib; regorafenib-N-ß-glucuronide; Repaglinide; Repaglinide Acyl-Beta-D-Glucuronide; D-ribose; SKF 104557 (N-Despropyl Ropinirole); SKF 104557 Carbamyl Glucuronide; SKF 96990; SKF 96990 Glucuronide; Hydroxy Ropinirole; SKF 89124 Glucuronide; rosuvastatin; rosuvastatin-glucuronide; Salicin; Sb-611855 (Intermediate Of M3); Sb_Y (Intermediate Of M4); D-glucitol; SCH 488128; SCH 57871; SCH 57871 Glucuronide; D-serine; L-serine; Nw 1689 (N-Dealkylated Safinamide); Nw 1689 Acyl Glucuronide; Sulfathiazole; Sulfathiazole Glucuronide; simvastatin-acyl-glucuronide; 2-Sulfamoylacetylphenol; 2-Sulfamoylacetylphenol Glucuronide; simvastatin dihydroxy acid form; SN-38; SN38 glucuronide; sulfate; Spermidine; Sulfinpyrazone; Sulfinpyrazone Glucuronide; Sulfinpyrazone Sulfone; Sulfinpyrazone Sulfone Glucuronide; Sitagliptin; Sitagliptin M3 (Ether Glucuronide Conjugate Of A Hydroxylated Derivative); Sitagliptin M4 (N-Carbomyl Glucuronide Conjugate); Succinate; Sucrose; N-(2-Methyl-3-Chlorophenyl)-Anthranilic Acid; Troglitazone; Troglitazone Glucuronide; Thiamin; thiomethyl-sulphoxide-conjugate-acetaminophen; Tolfenamic Acid; Tolfenamic Acid 1A; Tolfenamic Acid 1B; Tolfenamic Acid 1X; Tolfenamic Acid 2; Tolfenamic Acid 2A; Tolfenamic Acid 3; Tolfenamic Acid 4; N-(2-Hydroxymethyl-3-Chlorophenyl)-Anthranilic Acid; N-(2-Hydroxymethyl-3-Chloro-4-Hydroxyphenyl)-Anthranilic Acid; N-(2-Formyl-3-Chlorophenyl) Anthranilic Acid; N-(2-Methyl-3- Chloro-4-Hydroxyphenyl)-Anthranilic Acid; Tolfenamic Acid M4A; N-(2-Methyl-3-Chloro-5-Hydroxyphenyl)-Anthranilic Acid; Tolfenamic Acid M5A; Tolfenamic Acid M5B; N-(2-Carboxy-3-Chlorophenyl)-Anthranilic Acid; N-(2-Methyl-3-Chloro-4-Metoxyphenyl)-Anthranilic Acid; Telmisartan; Telmisartan Glucuronide; thiomethyl-conjugate-acetaminophen; Tolcapone; Tolcapone N-Acetyl Amino Metabolite; Tolcapone N-Acetyl Amino Glucuronide; Tolcapone Amine Derivative; Tolcapone Amine Glucuronide; Tolcapone 3-Beta-D-Glucuronide; Tempol 1-O-Glucuronide And 4-O-Glucoside; Tempol 4-O-Glucoside; Tempol 4-O-Glucuronide; Tempol Hydroxylamine; Trehalose; L-tryptophan; thiomethyl-sulphoxide-acetaminophen-glucuronide; L-tyrosine; uracil; L-valine; Zinc.

Genes: HMPREF9582_RS06795, WP_002521095.1, HMPREF9582_RS00985, HMPREF9582_RS10115, HMPREF9582_RS01720, HMPREF9582_RS07935, HMPREF9582_RS07900, HMPREF9582_RS04245, HMPREF9582_RS01735, HMPREF9582_RS06950, WP_002532455.1, HMPREF9582_RS10410, WP_002521430.1, HMPREF9582_RS10175, HMPREF9582_RS07930, HMPREF9582_RS12000, HMPREF9582_RS01200, WP_002513764.1, HMPREF9582_RS02140, HMPREF9582_RS06780, WP_002520906.1, HMPREF9582_RS07895, HMPREF9582_RS00720, HMPREF9582_RS08475, HMPREF9582_RS04710, HMPREF9582_RS04670, HMPREF9582_RS04720, HMPREF9582_RS09585, HMPREF9582_RS09290, HMPREF9582_RS04700, HMPREF9582_RS08465, HMPREF9582_RS04675, HMPREF9582_RS10025, HMPREF9582_RS09295, HMPREF9582_RS01320, HMPREF9582_RS04695, HMPREF9582_RS06130, HMPREF9582_RS04725, HMPREF9582_RS10420, HMPREF9582_RS08625, HMPREF9582_RS04580, HMPREF9582_RS10455, HMPREF9582_RS04570, HMPREF9582_RS04460, HMPREF9582_RS04840, HMPREF9582_RS04565, HMPREF9582_RS04705, HMPREF9582_RS04715, HMPREF9582_RS02580, HMPREF9582_RS04685, HMPREF9582_RS04555, HMPREF9582_RS07940, HMPREF9582_RS04745, HMPREF9582_RS01325, HMPREF9582_RS04810, HMPREF9582_RS09405, HMPREF9582_RS0111385, WP_032508060.1, HMPREF9582_RS01085, HMPREF9582_RS04680, HMPREF9582_RS09555, HMPREF9582_RS04110, HMPREF9582_RS04650, HMPREF9582_RS01070, HMPREF9582_RS04835, HMPREF9582_RS02410, HMPREF9582_RS01555, HMPREF9582_RS10415, HMPREF9582_RS04765, HMPREF9582_RS04845, HMPREF9582_RS10405, HMPREF9582_RS01330, HMPREF9582_RS04645, HMPREF9582_RS09285, HMPREF9582_RS09820, HMPREF9582_RS04660, HMPREF9582_RS00405, HMPREF9582_RS04690, HMPREF9582_RS04735, HMPREF9582_RS01115, HMPREF9582_RS09300, HMPREF9582_RS04575, HMPREF9582_RS0110760, HMPREF9582_RS07065, HMPREF9582_RS08460, HMPREF9582_RS0110745, HMPREF9582_RS02435, HMPREF9582_RS04455, HMPREF9582_RS04805, HMPREF9582_RS04665, HMPREF9582_RS08470, HMPREF9582_RS04890, HMPREF9582_RS04655, HMPREF9582_RS04730, HMPREF9582_RS09440, HMPREF9582_RS02585, HMPREF9582_RS04740, HMPREF9582_RS06710, WP_002532635.1, HMPREF9582_RS08620, HMPREF9582_RS09425, HMPREF9582_RS04825, HMPREF9582_RS04830, HMPREF9582_RS08195, HMPREF9582_RS09675, HMPREF9582_RS11995, HMPREF9582_RS04560, HMPREF9582_RS01775, WP_002521318.1, HMPREF9582_RS09490